Homologous recombination - Staphylococcus schleiferi 1360-13
KEGG pathway ssch03440
Organism: Staphylococcus schleiferi 1360-13 (Prokaryotes > Bacteria > Bacilli > Staphylococcus)
Projected from a reference pathway through KEGG orthologs, so not all of it need apply to this organism.
Class: Genetic Information Processing > Replication and repair

[Genes]
* LH95_05590: single-stranded-DNA exonuclease [K07462; EC 3.1.-.-]
* LH95_11425: single-stranded DNA-binding protein [K03111]
* LH95_03635: single-stranded DNA-binding protein [K03111]
* LH95_00025: recombinase RecF [K03629]
* recO (LH95_05920): DNA repair protein RecO [K03584]
* LH95_10945: recombinase RecR [K06187]
* LH95_07290: recombinase RecA [K03553]
* LH95_05370: DNA polymerase I [K02335; EC 2.7.7.7]
* LH95_05560: ATP-dependent DNA helicase RuvA [K03550]
* LH95_05565: ATP-dependent DNA helicase RuvB [K03551; EC 5.6.2.4]
* LH95_03145: transcriptional regulator [K03655; EC 5.6.2.4]
* LH95_07660: ATP-dependent DNA helicase [K03655; EC 5.6.2.4]
* LH95_05670: RecD/TraA family helicase [K03581; EC 3.1.11.5]
* LH95_05320: DNA polymerase III subunit alpha [K02337; EC 2.7.7.7]
* polC (LH95_07460): DNA polymerase III PolC [K03763; EC 2.7.7.7]
* LH95_00010: DNA polymerase III subunit beta [K02338; EC 2.7.7.7]
* LH95_10955: DNA polymerase III subunit gamma/tau [K02343; EC 2.7.7.7]
* LH95_05820: DNA polymerase III subunit delta [K02340; EC 2.7.7.7]
* LH95_10905: DNA polymerase III subunit delta' [K02341; EC 2.7.7.7]
* LH95_04250: DNA polymerase III subunit epsilon [K02342; EC 2.7.7.7]
* LH95_07745: primosomal protein N' [K04066; EC 5.6.2.4]
